One subsystem of Path2Models BMID000000140886, a genome-scale metabolic model of Salmonella typhimurium (strain D23580): 1 reaction and 1 gene.
The model assigns no subsystems; reactions are grouped by the KEGG pathway of their KEGG reaction, so a group may be only a fragment of its pathway. Arrows are two-way because the pipeline did not curate directions.

1. FMNH2:NAD+ oxidoreductase, EC 1.5.1.-, 1.5.1.29, 1.5.1.39, 1.5.1.41, 1.5.1.42
   2 H(+) + NADH(2-) + flavin mononucleotide ⇌ FMNH2 + NAD(+)  (intracellular)
   Genes: STMMW_39501

Subsystem: Biosynthesis of type II polyketide products